Result_N_pharaonis_iOG654 (ankueken/SCC): Folate biosynthesis
Organism: an organism or community that the file does not name
15 reactions.
The model file names no subsystems; reactions are grouped by the subsystem or pathway that their identifiers have in BiGG, VMH, KEGG or MetaCyc, so a group may be only a fragment of its pathway.

1. GTP 7,8-8,9-dihydrolase (R00428)
   H2O + GTP -> Formamidopyrimidine nucleoside triphosphate

2. Formamidopyrimidine nucleoside triphosphate 7,8-8,9-dihydrolase (R05046)
   H2O + Formamidopyrimidine nucleoside triphosphate -> 2,5-Diaminopyrimidine nucleoside triphosphate + Formate + H+

3. GTP 7,8-8,9-dihydrolase (R05048)
   2,5-Diaminopyrimidine nucleoside triphosphate -> 2,5-Diamino-6-(5'-triphosphoryl-3',4'-trihydroxy-2'-oxopentyl)

4. 2-Amino-4-hydroxy-6-(erythro-1,2,3-trihydroxypropyl) (R04639)
   2,5-Diamino-6-(5'-triphosphoryl-3',4'-trihydroxy-2'-oxopentyl) <-> H2O + 2-Amino-4-hydroxy-6-(erythro-1,2,3-trihydroxypropyl)

5. 4.2.3.12 (R04286)
   2-Amino-4-hydroxy-6-(erythro-1,2,3-trihydroxypropyl) -> Triphosphate + 6-Pyruvoyltetrahydropterin + H+

6. 2-Amino-4-hydroxy-6-(erythro-1,2,3-trihydroxypropyl) (R04620)
   3 H2O + 2-Amino-4-hydroxy-6-(erythro-1,2,3-trihydroxypropyl) -> 3 Orthophosphate + 2-Amino-4-hydroxy-6-(D-erythro-1,2,3-trihydroxypropyl)-7,8 + 2 H+

7. 2-Amino-4-hydroxy-6-(D-erythro-1,2,3-trihydroxypropyl)-7,8- (R03504)
   2-Amino-4-hydroxy-6-(D-erythro-1,2,3-trihydroxypropyl)-7,8 <-> 2-Amino-4-hydroxy-6-hydroxymethyl-7,8-dihydropteridine + Glycolaldehyde

8. ATP:2-amino-4-hydroxy-6-hydroxymethyl-7,8-dihydropteridine (R03503)
   ATP + 2-Amino-4-hydroxy-6-hydroxymethyl-7,8-dihydropteridine -> 2-Amino-7,8-dihydro-4-hydroxy-6-(diphosphooxymethyl)pteridine + AMP + H+

9. 2-Amino-4-hydroxy-6-hydroxymethyl-7,8-dihydropteridine- (R03067)
   4-Aminobenzoate + 2-Amino-7,8-dihydro-4-hydroxy-6-(diphosphooxymethyl)pteridine -> Dihydropteroate + Pyrophosphate + H+

10. Tetrahydrofolate:L-glutamate gamma-ligase (ADP-forming) (R02237)
   Dihydropteroate + ATP + L-Glutamate -> Dihydrofolate + ADP + Orthophosphate + H+

11. 3.6.1.- (R04638)
   H2O + 2-Amino-4-hydroxy-6-(erythro-1,2,3-trihydroxypropyl) -> Pyrophosphate + Dihydroneopterin phosphate + 2 H+

12. 3.6.1.- (R04621)
   H2O + Dihydroneopterin phosphate -> Orthophosphate + 2-Amino-4-hydroxy-6-(D-erythro-1,2,3-trihydroxypropyl)-7,8

13. Chorismate:L-glutamine amido-ligase (R01716)
   Chorismate + L-Glutamine <-> L-Glutamate + 4-amino-4-deoxychorismate

14. 6.3.2.17 (R00942)
   Tetrahydrofolate + ATP + L-Glutamate <-> ADP + Orthophosphate + Tetrahydrofolyl-[Glu](2) + H+

15. 4-amino-4-deoxychorismate pyruvate-lyase (R05553)
   4-amino-4-deoxychorismate <-> 4-Aminobenzoate + Pyruvate + H+